One subsystem of KBase model GCF_001182745.1, a genome-scale metabolic model of Nocardia farcinica: 5 reactions and 6 genes.
The model file names no subsystems; reactions are grouped by the subsystem or pathway that their identifiers have in BiGG, VMH, KEGG or MetaCyc, so a group may be only a fragment of its pathway.

reaction | equation | compartment | EC | gene rule | PMID
ATP:D-fructose-1-phosphate 6-phosphotransferase | ATP + D-fructose-1-phosphate <-> ADP + H+ + D-fructose-1,6-bisphosphate | cytosol | 2.7.1.56 | AMO33_RS06005 and AMO33_RS22510 | -
ATP:L-rhamnulose 1-phosphotransferase | ATP + L-Rhamnulose <-> ADP + H+ + L-Rhamnulose 1-phosphate | cytosol | 2.7.1.5 | AMO33_RS03790 | -
L-Rhamnulose-1-phosphate lactaldehyde-lyase | L-Rhamnulose 1-phosphate <-> Glycerone-phosphate + L-Lactaldehyde | cytosol | 4.1.2.19 | AMO33_RS03795 | -
D-Fructose 1-phosphate D-glyceraldehyde-3-phosphate-lyase | D-fructose-1-phosphate <-> Glycerone-phosphate + D-Glyceraldehyde | cytosol | 4.1.2.13 | AMO33_RS21800 | -
D-Mannose 6-phosphate 1,6-phosphomutase | D-mannose-6-phosphate <-> D-Mannose1-phosphate | cytosol | 5.4.2.8 | AMO33_RS25750 | -

Subsystem: Fructose and mannose metabolism